Riboflavin Metabolism in Mycobacterium tuberculosis H37Rv
Subsystem of M. tuberculosis iNJ661 (zakandrewking/Theseus), a genome-scale metabolic model of Mycobacterium tuberculosis H37Rv. It holds 10 reactions and 9 genes.

reaction | equation | compartment | EC | gene rule | PMID
diaminohydroxyphosphoribosylaminopryrimidine deaminase (25drapp) | 2,5-Diamino-6-(ribosylamino)-4-(3H)-pyrimidinone 5'-phosphate + H+ + H2O → 5-Amino-6-(5'-phosphoribosylamino)uracil + Ammonium | cytosol | 3.5.4.26 | ribG | -
_5-amino-6-(5-phosphoribosylamino)uracil reductase | 5-Amino-6-(5'-phosphoribosylamino)uracil + H+ + NADPH → 5-Amino-6-(5'-phosphoribitylamino)uracil + NADP+ | cytosol | 1.1.1.193 | ribD | -
GTP cyclohydrolase II | GTP + 3 H2O → 2,5-Diamino-6-hydroxy-4-(5'-phosphoribosylamino)-pyrimidine + Formate + 2 H+ + Diphosphate | cytosol | 3.5.4.25 | (ribA2) or (ribA1) | -
diaminohydroxyphosphoribosylaminopyrimidine deaminase | 2,5-Diamino-6-hydroxy-4-(5'-phosphoribosylamino)-pyrimidine + H+ + H2O → 5-Amino-6-(5'-phosphoribosylamino)uracil + Ammonium | cytosol | 3.5.4.26 | ribG | -
Nicotinate-nucleotide dimethylbenzimidazole phosphoribosyltransferase | 5,6-Dimethylbenzimidazole + Nicotinate D-ribonucleotide → N1-(5-Phospho-alpha-D-ribosyl)-5,6-dimethylbenzimidazole + H+ + Nicotinate | cytosol | 2.4.2.21 | cobT | -
acid phosphatase (FMN) | FMN + H2O → Phosphate + Riboflavin | cytosol | 3.1.3.2 | sapM | -
riboflavin kinase | ATP + Riboflavin → ADP + FMN + H+ | cytosol | 2.7.1.26 | ribF | -
FMN adenylyltransferase | ATP + FMN + H+ → FAD + Diphosphate | cytosol | 2.7.7.2 | ribF | -
riboflavin synthase | 4-(1-D-Ribitylamino)-5-aminouracil + 3,4-dihydroxy-2-butanone 4-phosphate → 6,7-Dimethyl-8-(1-D-ribityl)lumazine + 2 H2O + Phosphate | cytosol | 2.5.1.9 | ribC and ribH | -
riboflavin synthase | 2 6,7-Dimethyl-8-(1-D-ribityl)lumazine → 4-(1-D-Ribitylamino)-5-aminouracil + Riboflavin | cytosol | 2.5.1.9 | ribC and ribH | -

Genes: sapM, ribD, ribG, ribF, ribA2, ribA1, cobT, ribC, ribH